One subsystem of Escherichia coli str. K-12 substr. MG1655 merged with RP_model_1_1 (brsynth/rptools), a genome-scale metabolic model of Escherichia coli K-12: 3 reactions and 3 genes.
The model file names no subsystems; reactions are grouped by the subsystem or pathway that their identifiers have in BiGG, VMH, KEGG or MetaCyc, so a group may be only a fragment of its pathway.

reaction | equation | compartment | EC | gene rule | PMID
R4799A1CC | 4 H(+) + uroporphyrinogen III → 4 CO2 + coproporphyrinogen III | cytoplasm | 4.1.1.37 | DCUP_ECOLI | -
R8C29940F | 2 S-adenosyl-L-methionine + coproporphyrinogen III → 2 CO2 + 2 5'-deoxyadenosine + protoporphyrinogen IX + 2 L-methionine | cytoplasm | 1.3.98.3, 1.3.99.22 | HEMN_ECOLI | -
RCD80E8EB | Fe(2+) + protoporphyrin IX → 2 H(+) + heme b | cytoplasm | 4.99.1.1 | HEMH_ECOLI | -

Subsystem: metacyc:heme biosynthesis II (anaerobic)